Starch and sucrose metabolism in an organism or community that the file does not name
Subsystem of NT5006 (franciscozorrilla/melanie_screen_GEMs), a genome-scale metabolic model of an organism or community that the file does not name. It holds 5 reactions and 7 genes.
The model file names no subsystems; reactions are grouped by the subsystem or pathway that their identifiers have in BiGG, VMH, KEGG or MetaCyc, so a group may be only a fragment of its pathway.

1. Beta-glucosidase, EC 3.2.1.74
   H2O + Cellobiose => 2 D-Glucose  (cytosol)
   Genes: NZ_CP068170_1_2328

2. Beta-glucoside kinase
   ATP + H2O + Cellobiose => ADP + D-Glucose 6-phosphate + D-Glucose + H+  (cytosol)
   Genes: NZ_CP068170_1_1371

3. Beta-fructofuranosidase
   H2O + Alpha,alpha'-Trehalose 6-phosphate => D-Fructose + D-Glucose 6-phosphate  (cytosol)
   Genes: NZ_CP068170_1_3351

4. Maltose 6  phosphate glucosidase, EC 3.2.1.122
   H2O + Maltose 6'-phosphate => D-Glucose 6-phosphate + D-Glucose  (cytosol)
   Genes: NZ_CP068170_1_145

5. Alpha glucosidase, EC 3.2.1.20
   H2O + Maltose => 2 D-Glucose  (cytosol)
   Genes: NZ_CP068170_1_2010 or NZ_CP068170_1_2869 or NZ_CP068170_1_987

Genes: NZ_CP068170_1_2328, NZ_CP068170_1_1371, NZ_CP068170_1_3351, NZ_CP068170_1_145, NZ_CP068170_1_2010, NZ_CP068170_1_2869, NZ_CP068170_1_987